2702.103 (emmamglass/bacterialvaginosis_interactions): Glycolysis / Gluconeogenesis
Organism: Gardnerella vaginalis
18 reactions and 29 genes.
The model file names no subsystems; reactions are grouped by the subsystem or pathway that their identifiers have in BiGG, VMH, KEGG or MetaCyc, so a group may be only a fragment of its pathway.
Identifiers like gvh:HMPREF9231_0845 are KEGG genes, often of other species, which seem to stand in for this genome's matching genes.

reaction | equation | compartment | EC | gene rule | PMID
(S)-Lactate:NAD+ oxidoreductase | NAD + L-Lactate <=> NADH + Pyruvate + H+ | cytosol | 1.1.1.27 | gvh:HMPREF9231_0845 or gvg:HMPREF0421_20527 | -
pyruvate dehydrogenase E1 component alpha subunit | Pyruvate + TPP + H+ => CO2 + 2-Hydroxyethyl-ThPP | cytosol | 1.2.4.1, 2.2.1.6, 4.1.1.1 | gvg:HMPREF0421_20896 | -
ATP:pyruvate 2-O-phosphotransferase | ADP + Phosphoenolpyruvate + H+ <=> ATP + Pyruvate | cytosol | 2.7.1.40 | gvh:HMPREF9231_0596 | -
ALCOHOL-DEHYDROG-RXN | Ethanol + NAD <=> Acetaldehyde + NADH + H+ | cytosol | 1.1.1.1, 1.1.1.71 | gvg:HMPREF0421_20841 or gvg:HMPREF0421_21285 | -
Phosphoglucomutase | Glucose-1-phosphate <=> D-glucose-6-phosphate | cytosol | 5.4.2.2, 5.4.2.5 | stur:STURON_00823 or gvh:HMPREF9231_1168 | -
Glucose-6-Phosphate Isomerase | D-glucose-6-phosphate <=> beta-D-Glucose 6-phosphate | cytosol | 5.1.3.15, 5.3.1.9 | gvh:HMPREF9231_0314 or vei:Veis_4222 | -
Glucokinase | beta-D-Glucose + ATP <=> beta-D-Glucose 6-phosphate + ADP + H+ | cytosol | 2.7.1.1, 2.7.1.2 | gvg:HMPREF0421_20897 or gvh:HMPREF9231_0053 or pmo:Pmob_0855 or art:Arth_0580 | -
Glucose-6-Phosphate Isomerase | beta-D-Glucose 6-phosphate <=> D-fructose-6-phosphate | cytosol | 5.3.1.9 | gvh:HMPREF9231_0314 or vei:Veis_4222 | -
3-PGK | 3-Phosphoglycerate + ATP <=> 1,3-Bisphospho-D-glycerate + ADP | cytosol | 2.7.2.3 | dsd:GD606_04755 or gvg:HMPREF0421_20767 | -
3-phosphoglyceraldehyde dehydrogenase | NAD + Phosphate + Glyceraldehyde3-phosphate <=> NADH + H+ + 1,3-Bisphospho-D-glycerate | cytosol | 1.2.1.12, 1.2.1.59 | gvg:HMPREF0421_21168 | -
2-Phospho-D-glycerate 2,3-phosphomutase | 3-Phosphoglycerate <=> 2-Phospho-D-glycerate | cytosol | 5.4.2.1, 5.4.2.11, 5.4.2.12 | mib:UY43_C0001G0586 or bcho:BcFMB_06125 or gvg:HMPREF0421_20538 or ccz:CCALI_02366 or serw:FY030_15480 or bths:CNY62_11350 | -
14-3-2-protein | 2-Phospho-D-glycerate <=> H2O + Phosphoenolpyruvate | cytosol | 4.2.1.11 | gvg:HMPREF0421_20718 | -
Aldose 1-epimerase | D-Glucose <=> beta-D-Glucose | cytosol | 5.1.3.3 | gvg:HMPREF0421_21170 | -
Alpha-D-Glucose-1-Phosphate Phosphohydrolase | H2O + Glucose-1-phosphate => Phosphate + ALPHA-D-GLUCOSE | cytosol | 3.1.3.10 | gvh:HMPREF9231_1023 | -
ATP:alpha-D-glucose 6-phosphotransferase | ATP + ALPHA-D-GLUCOSE <=> 6-O-phosphonato-alpha-D-glucopyranose + ADP + H+ | cytosol | 2.7.1.1, 2.7.1.2 | gvg:HMPREF0421_20897 or gvh:HMPREF9231_0053 or pmo:Pmob_0855 or art:Arth_0580 | -
RXN-6182 | 6-O-phosphonato-alpha-D-glucopyranose <=> 6-O-phosphonato-beta-D-fructofuranose | cytosol | 5.3.1.9 | gvh:HMPREF9231_0314 or vei:Veis_4222 | -
1,6-Diphosphofructose aldolase | 1,6-di-O-phosphonato-beta-D-fructofuranose <=> Glycerone-phosphate + Glyceraldehyde3-phosphate | cytosol | 4.1.2.13 | gvh:HMPREF9231_1338 | -
Triosephosphate Isomerase | Glyceraldehyde3-phosphate <=> Glycerone-phosphate | cytosol | 5.3.1.1 | gvg:HMPREF0421_20768 or tgy:X802_05030 | -